BPE_RA9 (Devlin-Moyer/macaw): Bifidobacterium shunt
Organism: an organism or community that the file does not name
10 reactions and 12 genes.

1. phosphoglycerate kinase;3-phosphoglycerate kinase, EC 2.7.2.3
   ATP + 3-phospho-D-glycerate <-> ADP + 3-phospho-D-glyceroyl-phosphate  (system)
   Genes: BP0801 or BP1001

2. glyceraldehyde-3-phosphate dehydrogenase;glyceraldehyde 3-phosphate dehydrogenase;NAD+-dependent glyceraldehyde-3-phosphate dehydrogenase;NAD-dependent glyceraldehyde-3-phosphate dehydrogenase, EC 1.2.1.12
   D-glyceraldehyde 3-phosphate + NAD+ + phosphate <-> 3-phospho-D-glyceroyl-phosphate + NADH + H+  (system)
   Genes: BP1000

3. transaldolase, EC 2.2.1.2
   Sedoheptulose7-phosphate + D-glyceraldehyde 3-phosphate <-> D-erythrose 4-phosphate + beta-D-fructofuranose 6-phosphate  (system)
   Genes: BP1451

4. phosphoglucose isomerase;glucose-6-phosphate isomerase;Glucose-6-phosphate isomerase;glucose 6-phosphate isomerase;phosphohexose isomerase, EC 5.3.1.9
   D-glucose-6-phosphate <-> beta-D-fructofuranose 6-phosphate  (system)
   Genes: BP3142

5. sedoheptulose-7-phosphate:D-glyceraldehyde-3-phosphate glycoaldehyde transferase;transketolase, EC 2.2.1.1
   Sedoheptulose7-phosphate + D-glyceraldehyde 3-phosphate <-> ribose-5-phosphate + D-xylulose 5-phosphate  (system)
   Genes: BP0999

6. ribose-5-phosphate isomerase A;ribose 5-phosphate isomerase, EC 5.3.1.6
   ribose-5-phosphate <-> D-ribulose 5-phosphate  (system)
   Genes: BP2339

7. ribulose phosphate 3-epimerase;ribulose-phosphate 3-epimerase;pentose-5-phosphate 3-epimerase, EC 5.1.3.1
   D-ribulose 5-phosphate <-> D-xylulose 5-phosphate  (system)
   Genes: BP3266

8. enolase;phosphoglycerate enolase;phosphopyruvate hydratase, EC 4.2.1.11
   2-phospho-D-glycerate <-> phosphoenolpyruvate + H2O  (system)
   Genes: BP2386

9. pyruvate kinase, EC 2.7.1.40
   ADP + phosphoenolpyruvate + H+ -> ATP + pyruvate  (system)
   Genes: BP3333

10. acetate kinase, EC 2.7.2.1
   acetate + ATP <-> acetyl phosphate + ADP  (system)
   Genes: BP0702 or BP1003